AGORA2 Staphylococcus epidermidis NIHLM031: Nucleotide sugar metabolism
Organism: Staphylococcus epidermidis NIHLM031
4 reactions and 7 genes.

- CDP-3,6-dideoxy-D-glucose <=> CDP-3,6-dideoxy-D-mannose in the cytosol. CDP-3,6-dideoxy-D-glucose 2-epimerase, encoded by WP_002501592.1 or HMPREF9980_RS01415.
- ADP + D-Glucose 1-phosphate + H+ <=> ADP alpha-D-glucoside(2-) + phosphate in the cytosol. ADP:glucose-1-phosphate adenylyltransferase, encoded by WP_002447030.1.
- ADP + H+ + alpha-D-Ribose 5-phosphate <=> ADPribose + phosphate in the cytosol. ADP:D-ribose-5-phosphate adenylyltransferase, encoded by tagD or HMPREF9980_RS03165.
- ATP + alpha-D-Ribose 5-phosphate <=> ADP + H+ + D-Ribose 1,5-bisphosphate in the cytosol. ATP:D-ribose-5-phosphate 1-phosphotransferase, encoded by WP_002447798.1 or HMPREF9980_RS01375.